Gonzalez2010_N_pharaonis_metabolism (ankueken/concordant_complexes): Carotenoid biosynthesis
Organism: an organism or community that the file does not name
8 reactions.
The model file names no subsystems; reactions are grouped by the subsystem or pathway that their identifiers have in BiGG, VMH, KEGG or MetaCyc, so a group may be only a fragment of its pathway.

reaction | equation | compartment | EC | gene rule | PMID
R02065: Geranylgeranyl-diphosphate:geranylgeranyl-diphosphate | 2 Geranylgeranyl diphosphate -> Pyrophosphate + Prephytoene diphosphate + H+ | intracellular | - | - | -
R04218: Prephytoene diphosphate:geranylgeranyl-diphosphate | NADPH + Prephytoene diphosphate -> Pyrophosphate + NADP+ + Phytoene + 2 H+ | intracellular | - | - | -
R04786: CrtI | Phytoene -> Phytofluene + Hydrogen | intracellular | - | - | -
R04787: CrtI | Phytofluene -> zeta-Carotene + 2 H+ | intracellular | - | - | -
R04798: 1.14.99.30 | zeta-Carotene -> Neurosporene + Hydrogen | intracellular | - | - | -
R04800: Neurosporene, hydrogen-donor:oxygen oxidoreductase | NADPH + Oxygen + Neurosporene + H+ -> 2 H2O + NADP+ + Lycopene | intracellular | - | - | -
R05341: Lycopene cyclase | Lycopene -> gamma-Carotene | intracellular | - | - | -
R03824: Lycopene cyclase | NADPH + gamma-Carotene -> NADP+ + H+ + beta-Carotene | intracellular | - | - | -